GCF_020709535.1 (pascalaldo/bigg_models_data): Anaplerotic Reactions
Organism: an organism or community that the file does not name
3 reactions and 3 genes.
The model file names no subsystems; reactions are grouped by the subsystem or pathway that their identifiers have in BiGG, VMH, KEGG or MetaCyc, so a group may be only a fragment of its pathway.

1. Malic enzyme (NAD), EC 1.1.1.38, 1.1.1.39
   L-Malate + NAD+ → CO2 + NADH + Pyruvate  (cytosol)
   Genes: CLOINNGCF_020709535_17970

2. Malic enzyme (NADP), EC 1.1.1.40
   L-Malate + NADP+ → CO2 + NADPH + Pyruvate  (cytosol)
   Genes: CLOINNGCF_020709535_17970

3. Inorganic diphosphatase, EC 3.6.1.1
   H2O + Diphosphate → H+ + 2 Phosphate  (cytosol)
   Genes: CLOINNGCF_020709535_01700 or CLOINNGCF_020709535_17595